Model Exported from COBRA Toolbox (hongzhonglu/yeast_GEM_multi_omics_analysis): Pyruvate metabolism
Organism: Saccharomyces cerevisiae S288C
11 reactions and 16 genes.

1. (R)-lactate:ferricytochrome-c 2-oxidoreductase (r_0001)
   (R)-lactate + 2 ferricytochrome c => 2 ferrocytochrome c + pyruvate  (cytoplasm)
   Genes: (DLD1 [YDL174C] and CYC7 [YEL039C]) or (DLD1 [YDL174C] and CYC1 [YJR048W]) or (CYC7 [YEL039C] and DLD3 [YEL071W]) or (DLD3 [YEL071W] and CYC1 [YJR048W])
   Note: MetaNetX ID curated (PR #220)

2. pyruvate carboxylase (r_0958)
   ATP + bicarbonate + pyruvate => ADP + H+ + oxaloacetate + phosphate  (cytoplasm)
   Genes: PYC2 [YBR218C] or PYC1 [YGL062W]

3. acetyl-CoA synthetase (r_0112)
   acetate + ATP + coenzyme A => acetyl-CoA + AMP + diphosphate  (cytoplasm)
   Genes: ACS1 [YAL054C] or ACS2 [YLR153C]

4. acetyl-CoA synthetase nuclear (r_0114)
   acetate + ATP + coenzyme A => acetyl-CoA + AMP + diphosphate  (cytoplasm)
   Genes: ACS2 [YLR153C]

5. aldehyde dehydrogenase (acetylaldehyde, NADP) (r_0175)
   acetaldehyde + H2O + NADP(+) => acetate + 2 H+ + NADPH  (cytoplasm)
   Genes: ALD5 [YER073W] or ALD4 [YOR374W]

6. succinyl-CoA:acetate CoA transferase (r_4039)
   acetate + succinyl-CoA <=> acetyl-CoA + succinate  (cytoplasm)
   Genes: ACH1 [YBL015W]

7. acetyl-CoA hydrolase (r_0111)
   acetyl-CoA + H2O => acetate + coenzyme A + H+  (cytoplasm)
   Genes: ACH1 [YBL015W]

8. homocitrate synthase (r_1838)
   2-oxoglutarate + acetyl-CoA + H2O => coenzyme A + H+ + homocitrate  (cytoplasm)
   Genes: LYS21 [YDL131W] or LYS20 [YDL182W]
   Note: MetaNetX ID curated (PR #220)

9. lactoylglutathione lyase (r_0697)
   glutathione + methylglyoxal => (R)-S-lactoylglutathione  (cytoplasm)
   Genes: GLO1 [YML004C]

10. malic enzyme (NAD) (r_0718)
   (S)-malate + NAD => carbon dioxide + NADH + pyruvate  (cytoplasm)
   Genes: MAE1 [YKL029C]

11. (R)-2-hydroxyglutarate:pyruvate oxidoreductase (r_4755)
   pyruvate + 2-hydroxyglutarate => (R)-lactate + 2-oxoglutarate  (cytoplasm)
   Genes: DLD2 [YDL178W] or DLD3 [YEL071W]

Genes: DLD1, CYC7, CYC1, DLD3, ACH1, ACS1, ACS2, ALD5, ALD4, GLO1, MAE1, PYC2, PYC1, LYS21, LYS20, DLD2